model_EMatrix_LB_no_low (opencobra/cobratoolbox): Reactions with no subsystem (part 68 of 85)
Organism: an organism or community that the file does not name
12155 reactions.

8535. tl_ini_b3124_1_rib
   b3124_mRNA_1 + fmet_tRNA_met + H2O + rib_30_ini + rib_50 -> IF1_inact + IF2-GDP + IF3_inact + H+ + Phosphate + rib_ini_b3124_1

8536. tl_ini_b3124_24_rib
   b3124_mRNA_1 + 24 fmet_tRNA_met + 24 H2O + 24 rib_30_ini + 24 rib_50 -> 24 IF1_inact + 24 IF2-GDP + 24 IF3_inact + 24 H+ + 24 Phosphate + rib_ini_b3124_24

8537. b3125_mRNA_CONV
   b3125_mRNA -> b3125_mRNA_1

8538. tl_ini_b3125_17_rib
   b3125_mRNA_1 + 17 fmet_tRNA_met + 17 H2O + 17 rib_30_ini + 17 rib_50 -> 17 IF1_inact + 17 IF2-GDP + 17 IF3_inact + 17 H+ + 17 Phosphate + rib_ini_b3125_17

8539. tl_ini_b3125_1_rib
   b3125_mRNA_1 + fmet_tRNA_met + H2O + rib_30_ini + rib_50 -> IF1_inact + IF2-GDP + IF3_inact + H+ + Phosphate + rib_ini_b3125_1

8540. tl_ini_b3125_8_rib
   b3125_mRNA_1 + 8 fmet_tRNA_met + 8 H2O + 8 rib_30_ini + 8 rib_50 -> 8 IF1_inact + 8 IF2-GDP + 8 IF3_inact + 8 H+ + 8 Phosphate + rib_ini_b3125_8

8541. b3126_mRNA_CONV
   b3126_mRNA -> b3126_mRNA_1

8542. tl_ini_b3126_15_rib
   b3126_mRNA_1 + 15 fmet_tRNA_met + 15 H2O + 15 rib_30_ini + 15 rib_50 -> 15 IF1_inact + 15 IF2-GDP + 15 IF3_inact + 15 H+ + 15 Phosphate + rib_ini_b3126_15

8543. tl_ini_b3126_1_rib
   b3126_mRNA_1 + fmet_tRNA_met + H2O + rib_30_ini + rib_50 -> IF1_inact + IF2-GDP + IF3_inact + H+ + Phosphate + rib_ini_b3126_1

8544. tl_ini_b3126_7_rib
   b3126_mRNA_1 + 7 fmet_tRNA_met + 7 H2O + 7 rib_30_ini + 7 rib_50 -> 7 IF1_inact + 7 IF2-GDP + 7 IF3_inact + 7 H+ + 7 Phosphate + rib_ini_b3126_7

8545. b3127_mRNA_CONV
   b3127_mRNA -> b3127_mRNA_1

8546. tl_ini_b3127_13_rib
   b3127_mRNA_1 + 13 fmet_tRNA_met + 13 H2O + 13 rib_30_ini + 13 rib_50 -> 13 IF1_inact + 13 IF2-GDP + 13 IF3_inact + 13 H+ + 13 Phosphate + rib_ini_b3127_13

8547. tl_ini_b3127_1_rib
   b3127_mRNA_1 + fmet_tRNA_met + H2O + rib_30_ini + rib_50 -> IF1_inact + IF2-GDP + IF3_inact + H+ + Phosphate + rib_ini_b3127_1

8548. tl_ini_b3127_26_rib
   b3127_mRNA_1 + 26 fmet_tRNA_met + 26 H2O + 26 rib_30_ini + 26 rib_50 -> 26 IF1_inact + 26 IF2-GDP + 26 IF3_inact + 26 H+ + 26 Phosphate + rib_ini_b3127_26

8549. b1269_fold_GroEL/ES_2
   b1269_m_GroEL.(7)ATP.transGroES + 7 H2O -> RluB_GroEL.(7)ADP.transGroES + 7 H+ + 7 Phosphate

8550. b1269_fold_GroEL/ES_3
   RluB_GroEL.(7)ADP.transGroES -> GroEL.(7)ADP.transGroES + RluB_mono

8551. b1286_fold_spon
   b1286_m_Mg -> Rnb_mono

8552. RNase_Gen_FORMd
   Rnb_mono -> RNase_Gen

8553. b1427_fold_GroEL/ES_2
   b1427_m_GroEL.(7)ATP.transGroES + 7 H2O -> RimL_GroEL.(7)ADP.transGroES + 7 H+ + 7 Phosphate

8554. b1427_fold_GroEL/ES_3
   RimL_GroEL.(7)ADP.transGroES -> GroEL.(7)ADP.transGroES + RimL_mono

8555. b1652_fold_spon
   b1652_m_Mg -> Rnt_mono

8556. b1718_fold_GroEL/ES_2
   b1718_m_GroEL.(7)ATP.transGroES + 7 H2O -> InfC_GroEL.(7)ADP.transGroES + 7 H+ + 7 Phosphate

8557. b1718_fold_GroEL/ES_3
   InfC_GroEL.(7)ADP.transGroES -> GroEL.(7)ADP.transGroES + InfC_mono

8558. b1804_fold_spon
   b1804_m_Mg -> Rnd_mono

8559. RNase_Gen_FORMb
   Rnd_mono -> RNase_Gen

8560. b1822_fold_spon
   b1822_m_Zn -> RrmA_mono

8561. b1920_maturation2
   b1920_def_map_cplx + 30 H2O -> Def_mono_inact + Map_mono_inact + 6 ala-L + arg-L + b1920 [mitochondrion] + for + gln-L + 3 gly + his-L + 4 leu-L + 2 lys-L + 4 met-L + phe-L + 2 ser-L + 4 val-L

8562. b2114_fold_spon
   b2114_m_Zn -> MetG_mono

8563. b2140_fold_GroEL/ES_2
   b2140_m_GroEL.(7)ATP.transGroES + 7 H2O -> DusC_GroEL.(7)ADP.transGroES + 7 H+ + 7 Phosphate

8564. b2140_fold_GroEL/ES_3
   DusC_GroEL.(7)ADP.transGroES -> DusC_mono + GroEL.(7)ADP.transGroES

8565. Dus_gen_FORMc
   DusC_mono -> Dus_gen

8566. b2268_fold_spon
   b2268_m_Zn -> ElaC_mono

8567. RNase_BN_DIM
   2 ElaC_mono <-> RNase_BN_dim

8568. RNase_Gen_FORMe
   RNase_BN_dim -> RNase_Gen

8569. b2328_maturation2
   b2328_def_map_cplx + 20 H2O -> Def_mono_inact + Map_mono_inact + 6 ala-L + asn-L + b2328 [mitochondrion] + for + ile-L + 5 leu-L + lys-L + met-L + 3 ser-L + thr-L

8570. b2400_fold_spon
   b2400_m_Zn -> GltX_mono

8571. b2514_fold_spon
   b2514_m_Mg -> HisS_mono

8572. b2530_fold_GroEL/ES_2
   b2530_m_GroEL.(7)ATP.transGroES + 7 H2O -> IscS_GroEL.(7)ADP.transGroES + 7 H+ + 7 Phosphate

8573. b2530_fold_GroEL/ES_3
   IscS_GroEL.(7)ADP.transGroES -> GroEL.(7)ADP.transGroES + IscS_mono

8574. b2559_fold_spon
   b2559_m_Zn -> TadA_mono

8575. b2567_fold_spon
   b2567_m_Mg -> Rnc_mono

8576. b2571_maturation2
   b2571_def_map_cplx + 24 H2O -> Def_mono_inact + Map_mono_inact + 4 ala-L + asn-L + b2571 [mitochondrion] + for + gln-L + gly + 4 leu-L + lys-L + 2 met-L + 2 phe-L + 4 ser-L + thr-L + trp-L + val-L

8577. b2594_fold_spon
   b2594_m_Mg -> RluD_mono

8578. b2607_fold_GroEL/ES_2
   b2607_m_GroEL.(7)ATP.transGroES + 7 H2O -> TrmD_GroEL.(7)ADP.transGroES + 7 H+ + 7 Phosphate

8579. b2607_fold_GroEL/ES_3
   TrmD_GroEL.(7)ADP.transGroES -> GroEL.(7)ADP.transGroES + TrmD_mono

8580. b2608_fold_GroEL/ES_2
   b2608_m_GroEL.(7)ATP.transGroES + 7 H2O -> RimM_GroEL.(7)ADP.transGroES + 7 H+ + 7 Phosphate

8581. b2608_fold_GroEL/ES_3
   RimM_GroEL.(7)ADP.transGroES -> GroEL.(7)ADP.transGroES + RimM_mono

8582. b2614_fold_GroEL/ES_2
   b2614_m_GroEL.(7)ATP.transGroES + 7 H2O -> GrpE_GroEL.(7)ADP.transGroES + 7 H+ + 7 Phosphate

8583. b2614_fold_GroEL/ES_3
   GrpE_GroEL.(7)ADP.transGroES -> GroEL.(7)ADP.transGroES + GrpE_mono

8584. b2697_fold_spon
   b2697_m_Zn -> AlaS_mono

8585. b2742_maturation2
   b2742_def_map_cplx + 26 H2O -> Def_mono_inact + Map_mono_inact + 4 ala-L + 2 arg-L + b2742 [mitochondrion] + for + 2 gly + ile-L + 4 leu-L + lys-L + met-L + phe-L + pro-L + 4 ser-L + thr-L + trp-L + 2 val-L

8586. b2779_fold_spon
   b2779_m_Mg -> Eno_mono

8587. b2893_maturation2
   b2893_def_map_cplx + 21 H2O -> Def_mono_inact + Map_mono_inact + 4 ala-L + b2893 [mitochondrion] + for + gln-L + 2 gly + 3 leu-L + 2 lys-L + 2 met-L + 4 phe-L + ser-L + thr-L

8588. b2960_fold_GroEL/ES_2
   b2960_m_GroEL.(7)ATP.transGroES + 7 H2O -> YggH_GroEL.(7)ADP.transGroES + 7 H+ + 7 Phosphate

8589. b2960_fold_GroEL/ES_3
   YggH_GroEL.(7)ADP.transGroES -> GroEL.(7)ADP.transGroES + YggH_mono

8590. b3124_maturation2
   b3124_def_map_cplx + 29 H2O -> Def_mono_inact + Map_mono_inact + 2 ala-L + 4 arg-L + 3 asn-L + b3124 [mitochondrion] + cys-L + for + glu-L + 3 gly + his-L + ile-L + 2 leu-L + lys-L + 2 met-L + 2 pro-L + ser-L + thr-L + tyr-L + 2 val-L

8591. RP_S12_FORM1
   MeST_S12 + RpsL_mono + amet + cys-L + fe2 -> MeST_rpS12_cplx

8592. b3164_fold_GroEL/ES_2
   b3164_m_GroEL.(7)ATP.transGroES + 7 H2O -> Pnp_GroEL.(7)ADP.transGroES + 7 H+ + 7 Phosphate

8593. b3164_fold_GroEL/ES_3
   Pnp_GroEL.(7)ADP.transGroES -> GroEL.(7)ADP.transGroES + Pnp_mono

8594. b3164_maturation2
   b3164_def_cplx + 24 H2O -> Def_mono_inact + ala-L + 6 arg-L + asn-L + asp-L + b3164 [mitochondrion] + cys-L + for + gly + 2 ile-L + 2 leu-L + 2 lys-L + 2 ser-L + 2 thr-L + tyr-L + val-L

8595. b3168_fold_GroEL/ES_2
   b3168_m_GroEL.(7)ATP.transGroES + 7 H2O -> InfB_GroEL.(7)ADP.transGroES + 7 H+ + 7 Phosphate

8596. b3168_fold_GroEL/ES_3
   InfB_GroEL.(7)ADP.transGroES -> GroEL.(7)ADP.transGroES + InfB_mono

8597. b3170_maturation2
   b3170_def_map_cplx + 12 H2O -> Def_mono_inact + Map_mono_inact + b3170 [mitochondrion] + for + gln-L + 2 glu-L + 2 leu-L + lys-L + 2 met-L + ser-L + 2 thr-L

8598. b3181_fold_GroEL/ES_2
   b3181_m_GroEL.(7)ATP.transGroES + 7 H2O -> GreA_GroEL.(7)ADP.transGroES + 7 H+ + 7 Phosphate

8599. b3181_fold_GroEL/ES_3
   GreA_GroEL.(7)ADP.transGroES -> GreA_mono + GroEL.(7)ADP.transGroES

8600. b3251_fold_GroEL/ES_2
   b3251_m_GroEL.(7)ATP.transGroES + 7 H2O -> MreB_GroEL.(7)ADP.transGroES + 7 H+ + 7 Phosphate

8601. b3251_fold_GroEL/ES_3
   MreB_GroEL.(7)ADP.transGroES -> GroEL.(7)ADP.transGroES + MreB_mono

8602. b3260_fold_GroEL/ES_2
   b3260_m_GroEL.(7)ATP.transGroES + 7 H2O -> DusB_GroEL.(7)ADP.transGroES + 7 H+ + 7 Phosphate

8603. b3260_fold_GroEL/ES_3
   DusB_GroEL.(7)ADP.transGroES -> DusB_mono + GroEL.(7)ADP.transGroES

8604. Dus_gen_FORMb
   DusB_mono -> Dus_gen

8605. b3287_fold_spon
   b3287_m_Fe -> Def_mono

8606. b3295_fold_GroEL/ES_2
   b3295_m_GroEL.(7)ATP.transGroES + 7 H2O -> RpoA_GroEL.(7)ADP.transGroES + 7 H+ + 7 Phosphate

8607. b3295_fold_GroEL/ES_3
   RpoA_GroEL.(7)ADP.transGroES -> GroEL.(7)ADP.transGroES + RpoA_mono

8608. b3340_fold_GroEL/ES_2
   b3340_m_GroEL.(7)ATP.transGroES + 7 H2O -> FusA_GroEL.(7)ADP.transGroES + 7 H+ + 7 Phosphate

8609. b3340_fold_GroEL/ES_3
   FusA_GroEL.(7)ADP.transGroES -> FusA_mono + GroEL.(7)ADP.transGroES

8610. b3390_fold_GroEL/ES_2
   b3390_m_GroEL.(7)ATP.transGroES + 7 H2O -> AroK_GroEL.(7)ADP.transGroES + 7 H+ + 7 Phosphate

8611. b3390_fold_GroEL/ES_3
   AroK_GroEL.(7)ADP.transGroES -> AroK_mono + GroEL.(7)ADP.transGroES

8612. b3649_fold_spon
   b3649_m_Mg -> RpoZ_mono

8613. b3650_fold_GroEL/ES_2
   b3650_m_GroEL.(7)ATP.transGroES + 7 H2O -> SpoT_GroEL.(7)ADP.transGroES + 7 H+ + 7 Phosphate

8614. b3650_fold_GroEL/ES_3
   SpoT_GroEL.(7)ADP.transGroES -> GroEL.(7)ADP.transGroES + SpoT_mono

8615. b3651_fold_GroEL/ES_2
   b3651_m_GroEL.(7)ATP.transGroES + 7 H2O -> TrmH_GroEL.(7)ADP.transGroES + 7 H+ + 7 Phosphate

8616. b3651_fold_GroEL/ES_3
   TrmH_GroEL.(7)ADP.transGroES -> GroEL.(7)ADP.transGroES + TrmH_mono

8617. b3741_fold_GroEL/ES_2
   b3741_m_GroEL.(7)ATP.transGroES + 7 H2O -> GidA_GroEL.(7)ADP.transGroES + 7 H+ + 7 Phosphate

8618. b3741_fold_GroEL/ES_3
   GidA_GroEL.(7)ADP.transGroES -> GidA_mono + GroEL.(7)ADP.transGroES

8619. b3780_fold_GroEL/ES_2
   b3780_m_GroEL.(7)ATP.transGroES + 7 H2O -> RhlB_GroEL.(7)ADP.transGroES + 7 H+ + 7 Phosphate

8620. b3780_fold_GroEL/ES_3
   RhlB_GroEL.(7)ADP.transGroES -> GroEL.(7)ADP.transGroES + RhlB_mono

8621. b3783_fold_GroEL/ES_2
   b3783_m_GroEL.(7)ATP.transGroES + 7 H2O -> Rho_GroEL.(7)ADP.transGroES + 7 H+ + 7 Phosphate

8622. b3783_fold_GroEL/ES_3
   Rho_GroEL.(7)ADP.transGroES -> GroEL.(7)ADP.transGroES + Rho_mono

8623. b3887_fold_spon
   b3887_m_Zn -> Dtd_mono

8624. Dtd_FORM
   2 Dtd_mono -> Dtd_dim

8625. b3965_fold_GroEL/ES_2
   b3965_m_GroEL.(7)ATP.transGroES + 7 H2O -> TrmA_GroEL.(7)ADP.transGroES + 7 H+ + 7 Phosphate

8626. b3965_fold_GroEL/ES_3
   TrmA_GroEL.(7)ADP.transGroES -> GroEL.(7)ADP.transGroES + TrmA_mono

8627. b3982_fold_GroEL/ES_2
   b3982_m_GroEL.(7)ATP.transGroES + 7 H2O -> NusG_GroEL.(7)ADP.transGroES + 7 H+ + 7 Phosphate

8628. b3982_fold_GroEL/ES_3
   NusG_GroEL.(7)ADP.transGroES -> GroEL.(7)ADP.transGroES + NusG_mono

8629. b4049_fold_GroEL/ES_2
   b4049_m_GroEL.(7)ATP.transGroES + 7 H2O -> DusA_GroEL.(7)ADP.transGroES + 7 H+ + 7 Phosphate

8630. b4049_fold_GroEL/ES_3
   DusA_GroEL.(7)ADP.transGroES -> DusA_mono + GroEL.(7)ADP.transGroES

8631. b4049_maturation2
   b4049_def_map_cplx + 17 H2O -> Def_mono_inact + Map_mono_inact + ala-L + 2 asn-L + b4049 [mitochondrion] + for + 2 gln-L + glu-L + gly + his-L + ile-L + lys-L + 3 met-L + 2 ser-L + thr-L

8632. b4129_fold_spon
   b4129_m_Mg -> LysU_mono

8633. b4162_fold_spon
   b4162_m_Mg -> Orn_mono

8634. Orn_DIM
   2 Orn_mono -> Orn_dim

8635. b0912_mRNA_degr1
   Orn_dim + 71 ATP C10H12N5O13P3 + b0912_mRNA_2 + degradosome + 71 H2O <-> 71 ADP C10H12N5O10P2 + b0912_mRNA_2_degr + 71 H+ + 71 Phosphate

8636. b0912_mRNA_degr2
   b0912_mRNA_2_degr + 284 H2O -> Orn_dim_inact + 84 AMP C10H12N5O7P + 70 CMP C9H12N3O8P + degradosome_inact + 70 GMP C10H12N5O8P + 284 H+ + 61 UMP C9H11N2O9P

8637. b0930_mRNA_degr1
   Orn_dim + 350 ATP C10H12N5O13P3 + b0930_mRNA_2 + degradosome + 350 H2O <-> 350 ADP C10H12N5O10P2 + b0930_mRNA_2_degr + 350 H+ + 350 Phosphate

8638. b0930_mRNA_degr2
   b0930_mRNA_2_degr + 1400 H2O -> Orn_dim_inact + 318 AMP C10H12N5O7P + ATP C10H12N5O13P3 + 351 CMP C9H12N3O8P + degradosome_inact + 383 GMP C10H12N5O8P + 1400 H+ + 348 UMP C9H11N2O9P

8639. b0969_mRNA_degr1
   Orn_dim + 82 ATP C10H12N5O13P3 + b0969_mRNA_2 + degradosome + 82 H2O <-> 82 ADP C10H12N5O10P2 + b0969_mRNA_2_degr + 82 H+ + 82 Phosphate

8640. b0969_mRNA_degr2
   b0969_mRNA_2_degr + 329 H2O -> Orn_dim_inact + 97 AMP C10H12N5O7P + ATP C10H12N5O13P3 + 64 CMP C9H12N3O8P + degradosome_inact + 90 GMP C10H12N5O8P + 329 H+ + 78 UMP C9H11N2O9P

8641. b1066_mRNA_degr1
   Orn_dim + 146 ATP C10H12N5O13P3 + b1066_mRNA_2 + degradosome + 146 H2O <-> 146 ADP C10H12N5O10P2 + b1066_mRNA_2_degr + 146 H+ + 146 Phosphate

8642. b1066_mRNA_degr2
   b1066_mRNA_2_degr + 584 H2O -> Orn_dim_inact + 144 AMP C10H12N5O7P + ATP C10H12N5O13P3 + 140 CMP C9H12N3O8P + degradosome_inact + 149 GMP C10H12N5O8P + 584 H+ + 151 UMP C9H11N2O9P

8643. b1084_mRNA_degr1
   Orn_dim + 796 ATP C10H12N5O13P3 + b1084_mRNA_2 + degradosome + 796 H2O <-> 796 ADP C10H12N5O10P2 + b1084_mRNA_2_degr + 796 H+ + 796 Phosphate

8644. b1084_mRNA_degr2
   b1084_mRNA_2_degr + 3185 H2O -> Orn_dim_inact + 797 AMP C10H12N5O7P + ATP C10H12N5O13P3 + 887 CMP C9H12N3O8P + degradosome_inact + 886 GMP C10H12N5O8P + 3185 H+ + 615 UMP C9H11N2O9P

8645. b1086_mRNA_degr1
   Orn_dim + 240 ATP C10H12N5O13P3 + b1086_mRNA_2 + degradosome + 240 H2O <-> 240 ADP C10H12N5O10P2 + b1086_mRNA_2_degr + 240 H+ + 240 Phosphate

8646. b1086_mRNA_degr2
   b1086_mRNA_2_degr + 959 H2O -> Orn_dim_inact + 241 AMP C10H12N5O7P + ATP C10H12N5O13P3 + 212 CMP C9H12N3O8P + degradosome_inact + 282 GMP C10H12N5O8P + 959 H+ + 224 UMP C9H11N2O9P

8647. b1088_mRNA_degr1
   Orn_dim + 130 ATP C10H12N5O13P3 + b1088_mRNA_2 + degradosome + 130 H2O <-> 130 ADP C10H12N5O10P2 + b1088_mRNA_2_degr + 130 H+ + 130 Phosphate

8648. b1088_mRNA_degr2
   b1088_mRNA_2_degr + 521 H2O -> Orn_dim_inact + 133 AMP C10H12N5O7P + ATP C10H12N5O13P3 + 121 CMP C9H12N3O8P + degradosome_inact + 138 GMP C10H12N5O8P + 521 H+ + 129 UMP C9H11N2O9P

8649. b1089_mRNA_degr1
   Orn_dim + 43 ATP C10H12N5O13P3 + b1089_mRNA_2 + degradosome + 43 H2O <-> 43 ADP C10H12N5O10P2 + b1089_mRNA_2_degr + 43 H+ + 43 Phosphate

8650. b1089_mRNA_degr2
   b1089_mRNA_2_degr + 173 H2O -> Orn_dim_inact + 48 AMP C10H12N5O7P + 56 CMP C9H12N3O8P + degradosome_inact + 38 GMP C10H12N5O8P + 173 H+ + 32 UMP C9H11N2O9P

8651. b1090_mRNA_degr1
   Orn_dim + 267 ATP C10H12N5O13P3 + b1090_mRNA_2 + degradosome + 267 H2O <-> 267 ADP C10H12N5O10P2 + b1090_mRNA_2_degr + 267 H+ + 267 Phosphate

8652. b1090_mRNA_degr2
   b1090_mRNA_2_degr + 1070 H2O -> Orn_dim_inact + 250 AMP C10H12N5O7P + 249 CMP C9H12N3O8P + degradosome_inact + 309 GMP C10H12N5O8P + 1070 H+ + 262 UMP C9H11N2O9P + UTP C9H11N2O15P3

8653. b1091_mRNA_degr1
   Orn_dim + 238 ATP C10H12N5O13P3 + b1091_mRNA_2 + degradosome + 238 H2O <-> 238 ADP C10H12N5O10P2 + b1091_mRNA_2_degr + 238 H+ + 238 Phosphate

8654. b1091_mRNA_degr2
   b1091_mRNA_2_degr + 953 H2O -> Orn_dim_inact + 205 AMP C10H12N5O7P + ATP C10H12N5O13P3 + 240 CMP C9H12N3O8P + degradosome_inact + 282 GMP C10H12N5O8P + 953 H+ + 226 UMP C9H11N2O9P

8655. b1092_mRNA_degr1
   Orn_dim + 232 ATP C10H12N5O13P3 + b1092_mRNA_2 + degradosome + 232 H2O <-> 232 ADP C10H12N5O10P2 + b1092_mRNA_2_degr + 232 H+ + 232 Phosphate

8656. b1092_mRNA_degr2
   b1092_mRNA_2_degr + 929 H2O -> Orn_dim_inact + 211 AMP C10H12N5O7P + ATP C10H12N5O13P3 + 228 CMP C9H12N3O8P + degradosome_inact + 285 GMP C10H12N5O8P + 929 H+ + 205 UMP C9H11N2O9P

8657. b1093_mRNA_degr1
   Orn_dim + 183 ATP C10H12N5O13P3 + b1093_mRNA_2 + degradosome + 183 H2O <-> 183 ADP C10H12N5O10P2 + b1093_mRNA_2_degr + 183 H+ + 183 Phosphate

8658. b1093_mRNA_degr2
   b1093_mRNA_2_degr + 734 H2O -> Orn_dim_inact + 181 AMP C10H12N5O7P + ATP C10H12N5O13P3 + 165 CMP C9H12N3O8P + degradosome_inact + 214 GMP C10H12N5O8P + 734 H+ + 174 UMP C9H11N2O9P

8659. b1114_mRNA_degr1
   Orn_dim + 861 ATP C10H12N5O13P3 + b1114_mRNA_2 + degradosome + 861 H2O <-> 861 ADP C10H12N5O10P2 + b1114_mRNA_2_degr + 861 H+ + 861 Phosphate

8660. b1114_mRNA_degr2
   b1114_mRNA_2_degr + 3446 H2O -> Orn_dim_inact + 806 AMP C10H12N5O7P + ATP C10H12N5O13P3 + 905 CMP C9H12N3O8P + degradosome_inact + 983 GMP C10H12N5O8P + 3446 H+ + 752 UMP C9H11N2O9P

8661. b1133_mRNA_degr1
   Orn_dim + 276 ATP C10H12N5O13P3 + b1133_mRNA_2 + degradosome + 276 H2O <-> 276 ADP C10H12N5O10P2 + b1133_mRNA_2_degr + 276 H+ + 276 Phosphate

8662. b1133_mRNA_degr2
   b1133_mRNA_2_degr + 1106 H2O -> Orn_dim_inact + 261 AMP C10H12N5O7P + ATP C10H12N5O13P3 + 283 CMP C9H12N3O8P + degradosome_inact + 312 GMP C10H12N5O8P + 1106 H+ + 250 UMP C9H11N2O9P

8663. b1134_mRNA_degr1
   Orn_dim + 115 ATP C10H12N5O13P3 + b1134_mRNA_2 + degradosome + 115 H2O <-> 115 ADP C10H12N5O10P2 + b1134_mRNA_2_degr + 115 H+ + 115 Phosphate

8664. b1134_mRNA_degr2
   b1134_mRNA_2_degr + 461 H2O -> Orn_dim_inact + 113 AMP C10H12N5O7P + 109 CMP C9H12N3O8P + degradosome_inact + 123 GMP C10H12N5O8P + 461 H+ + 117 UMP C9H11N2O9P

8665. b1135_mRNA_degr1
   Orn_dim + 163 ATP C10H12N5O13P3 + b1135_mRNA_2 + degradosome + 163 H2O <-> 163 ADP C10H12N5O10P2 + b1135_mRNA_2_degr + 163 H+ + 163 Phosphate

8666. b1135_mRNA_degr2
   b1135_mRNA_2_degr + 653 H2O -> Orn_dim_inact + 172 AMP C10H12N5O7P + ATP C10H12N5O13P3 + 172 CMP C9H12N3O8P + degradosome_inact + 163 GMP C10H12N5O8P + 653 H+ + 146 UMP C9H11N2O9P

8667. b1211_mRNA_degr1
   Orn_dim + 270 ATP C10H12N5O13P3 + b1211_mRNA_2 + degradosome + 270 H2O <-> 270 ADP C10H12N5O10P2 + b1211_mRNA_2_degr + 270 H+ + 270 Phosphate

8668. b1211_mRNA_degr2
   b1211_mRNA_2_degr + 1082 H2O -> Orn_dim_inact + 275 AMP C10H12N5O7P + ATP C10H12N5O13P3 + 276 CMP C9H12N3O8P + degradosome_inact + 298 GMP C10H12N5O8P + 1082 H+ + 233 UMP C9H11N2O9P

8669. b1212_mRNA_degr1
   Orn_dim + 208 ATP C10H12N5O13P3 + b1212_mRNA_2 + degradosome + 208 H2O <-> 208 ADP C10H12N5O10P2 + b1212_mRNA_2_degr + 208 H+ + 208 Phosphate

8670. b1212_mRNA_degr2
   b1212_mRNA_2_degr + 833 H2O -> Orn_dim_inact + 180 AMP C10H12N5O7P + ATP C10H12N5O13P3 + 219 CMP C9H12N3O8P + degradosome_inact + 241 GMP C10H12N5O8P + 833 H+ + 193 UMP C9H11N2O9P

8671. b1229_mRNA_degr1
   Orn_dim + 25 ATP C10H12N5O13P3 + b1229_mRNA_2 + degradosome + 25 H2O <-> 25 ADP C10H12N5O10P2 + b1229_mRNA_2_degr + 25 H+ + 25 Phosphate

8672. b1229_mRNA_degr2
   b1229_mRNA_2_degr + 101 H2O -> Orn_dim_inact + 26 AMP C10H12N5O7P + 27 CMP C9H12N3O8P + degradosome_inact + 39 GMP C10H12N5O8P + 101 H+ + 10 UMP C9H11N2O9P

8673. b1269_mRNA_degr1
   Orn_dim + 219 ATP C10H12N5O13P3 + b1269_mRNA_2 + degradosome + 219 H2O <-> 219 ADP C10H12N5O10P2 + b1269_mRNA_2_degr + 219 H+ + 219 Phosphate

8674. b1269_mRNA_degr2
   b1269_mRNA_2_degr + 875 H2O -> Orn_dim_inact + 200 AMP C10H12N5O7P + ATP C10H12N5O13P3 + 205 CMP C9H12N3O8P + degradosome_inact + 266 GMP C10H12N5O8P + 875 H+ + 204 UMP C9H11N2O9P

8675. b1286_mRNA_degr1
   Orn_dim + 483 ATP C10H12N5O13P3 + b1286_mRNA_2 + degradosome + 483 H2O <-> 483 ADP C10H12N5O10P2 + b1286_mRNA_2_degr + 483 H+ + 483 Phosphate

8676. b1286_mRNA_degr2
   b1286_mRNA_2_degr + 1934 H2O -> Orn_dim_inact + 470 AMP C10H12N5O7P + ATP C10H12N5O13P3 + 521 CMP C9H12N3O8P + degradosome_inact + 509 GMP C10H12N5O8P + 1934 H+ + 434 UMP C9H11N2O9P

8677. b1344_mRNA_degr1
   Orn_dim + 234 ATP C10H12N5O13P3 + b1344_mRNA_2 + degradosome + 234 H2O <-> 234 ADP C10H12N5O10P2 + b1344_mRNA_2_degr + 234 H+ + 234 Phosphate

8678. b1344_mRNA_degr2
   b1344_mRNA_2_degr + 935 H2O -> Orn_dim_inact + 257 AMP C10H12N5O7P + ATP C10H12N5O13P3 + 209 CMP C9H12N3O8P + degradosome_inact + 246 GMP C10H12N5O8P + 935 H+ + 223 UMP C9H11N2O9P

8679. b1427_mRNA_degr1
   Orn_dim + 135 ATP C10H12N5O13P3 + b1427_mRNA_2 + degradosome + 135 H2O <-> 135 ADP C10H12N5O10P2 + b1427_mRNA_2_degr + 135 H+ + 135 Phosphate

8680. b1427_mRNA_degr2
   b1427_mRNA_2_degr + 539 H2O -> Orn_dim_inact + 162 AMP C10H12N5O7P + ATP C10H12N5O13P3 + 109 CMP C9H12N3O8P + degradosome_inact + 125 GMP C10H12N5O8P + 539 H+ + 143 UMP C9H11N2O9P

8681. b1480_mRNA_degr1
   Orn_dim + 34 ATP C10H12N5O13P3 + b1480_mRNA_2 + degradosome + 34 H2O <-> 34 ADP C10H12N5O10P2 + b1480_mRNA_2_degr + 34 H+ + 34 Phosphate

8682. b1480_mRNA_degr2
   b1480_mRNA_2_degr + 137 H2O -> Orn_dim_inact + 52 AMP C10H12N5O7P + 34 CMP C9H12N3O8P + degradosome_inact + 27 GMP C10H12N5O8P + 137 H+ + 25 UMP C9H11N2O9P

8683. b1481_mRNA_degr1
   Orn_dim + 54 ATP C10H12N5O13P3 + b1481_mRNA_2 + degradosome + 54 H2O <-> 54 ADP C10H12N5O10P2 + b1481_mRNA_2_degr + 54 H+ + 54 Phosphate

8684. b1481_mRNA_degr2
   b1481_mRNA_2_degr + 215 H2O -> Orn_dim_inact + 61 AMP C10H12N5O7P + ATP C10H12N5O13P3 + 50 CMP C9H12N3O8P + degradosome_inact + 48 GMP C10H12N5O8P + 215 H+ + 56 UMP C9H11N2O9P

8685. b1636_mRNA_degr1
   Orn_dim + 216 ATP C10H12N5O13P3 + b1636_mRNA_2 + degradosome + 216 H2O <-> 216 ADP C10H12N5O10P2 + b1636_mRNA_2_degr + 216 H+ + 216 Phosphate

8686. b1636_mRNA_degr2
   b1636_mRNA_2_degr + 863 H2O -> Orn_dim_inact + 204 AMP C10H12N5O7P + 208 CMP C9H12N3O8P + degradosome_inact + 250 GMP C10H12N5O8P + 863 H+ + 202 UMP C9H11N2O9P

8687. b1637_mRNA_degr1
   Orn_dim + 318 ATP C10H12N5O13P3 + b1637_mRNA_2 + degradosome + 318 H2O <-> 318 ADP C10H12N5O10P2 + b1637_mRNA_2_degr + 318 H+ + 318 Phosphate

8688. b1637_mRNA_degr2
   b1637_mRNA_2_degr + 1274 H2O -> Orn_dim_inact + 321 AMP C10H12N5O7P + ATP C10H12N5O13P3 + 306 CMP C9H12N3O8P + degradosome_inact + 351 GMP C10H12N5O8P + 1274 H+ + 296 UMP C9H11N2O9P

8689. b1638_mRNA_degr1
   Orn_dim + 164 ATP C10H12N5O13P3 + b1638_mRNA_2 + degradosome + 164 H2O <-> 164 ADP C10H12N5O10P2 + b1638_mRNA_2_degr + 164 H+ + 164 Phosphate

8690. b1638_mRNA_degr2
   b1638_mRNA_2_degr + 656 H2O -> Orn_dim_inact + 154 AMP C10H12N5O7P + ATP C10H12N5O13P3 + 167 CMP C9H12N3O8P + degradosome_inact + 174 GMP C10H12N5O8P + 656 H+ + 161 UMP C9H11N2O9P

8691. b1652_mRNA_degr1
   Orn_dim + 162 ATP C10H12N5O13P3 + b1652_mRNA_2 + degradosome + 162 H2O <-> 162 ADP C10H12N5O10P2 + b1652_mRNA_2_degr + 162 H+ + 162 Phosphate

8692. b1652_mRNA_degr2
   b1652_mRNA_2_degr + 647 H2O -> Orn_dim_inact + 150 AMP C10H12N5O7P + ATP C10H12N5O13P3 + 186 CMP C9H12N3O8P + degradosome_inact + 165 GMP C10H12N5O8P + 647 H+ + 146 UMP C9H11N2O9P

8693. b1653_mRNA_degr1
   Orn_dim + 1154 ATP C10H12N5O13P3 + b1653_mRNA_2 + degradosome + 1154 H2O <-> 1154 ADP C10H12N5O10P2 + b1653_mRNA_2_degr + 1154 H+ + 1154 Phosphate

8694. b1653_mRNA_degr2
   b1653_mRNA_2_degr + 4616 H2O -> Orn_dim_inact + 969 AMP C10H12N5O7P + 1283 CMP C9H12N3O8P + degradosome_inact + 1344 GMP C10H12N5O8P + 4616 H+ + 1021 UMP C9H11N2O9P

8695. b1712_mRNA_degr1
   Orn_dim + 75 ATP C10H12N5O13P3 + b1712_mRNA_2 + degradosome + 75 H2O <-> 75 ADP C10H12N5O10P2 + b1712_mRNA_2_degr + 75 H+ + 75 Phosphate

8696. b1712_mRNA_degr2
   b1712_mRNA_2_degr + 299 H2O -> Orn_dim_inact + 86 AMP C10H12N5O7P + ATP C10H12N5O13P3 + 67 CMP C9H12N3O8P + degradosome_inact + 83 GMP C10H12N5O8P + 299 H+ + 63 UMP C9H11N2O9P

8697. b1713_mRNA_degr1
   Orn_dim + 597 ATP C10H12N5O13P3 + b1713_mRNA_2 + degradosome + 597 H2O <-> 597 ADP C10H12N5O10P2 + b1713_mRNA_2_degr + 597 H+ + 597 Phosphate

8698. b1713_mRNA_degr2
   b1713_mRNA_2_degr + 2387 H2O -> Orn_dim_inact + 553 AMP C10H12N5O7P + 588 CMP C9H12N3O8P + degradosome_inact + 710 GMP C10H12N5O8P + 2387 H+ + 537 UMP C9H11N2O9P

8699. b1714_mRNA_degr1
   Orn_dim + 246 ATP C10H12N5O13P3 + b1714_mRNA_2 + degradosome + 246 H2O <-> 246 ADP C10H12N5O10P2 + b1714_mRNA_2_degr + 246 H+ + 246 Phosphate

8700. b1714_mRNA_degr2
   b1714_mRNA_2_degr + 983 H2O -> Orn_dim_inact + 223 AMP C10H12N5O7P + 265 CMP C9H12N3O8P + degradosome_inact + 265 GMP C10H12N5O8P + 983 H+ + 231 UMP C9H11N2O9P

8701. b1715_mRNA_degr1
   Orn_dim + 11 ATP C10H12N5O13P3 + b1715_mRNA_2 + degradosome + 11 H2O <-> 11 ADP C10H12N5O10P2 + b1715_mRNA_2_degr + 11 H+ + 11 Phosphate

8702. b1715_mRNA_degr2
   b1715_mRNA_2_degr + 44 H2O -> Orn_dim_inact + 7 AMP C10H12N5O7P + ATP C10H12N5O13P3 + 10 CMP C9H12N3O8P + degradosome_inact + 6 GMP C10H12N5O8P + 44 H+ + 21 UMP C9H11N2O9P

8703. b1716_mRNA_degr1
   Orn_dim + 89 ATP C10H12N5O13P3 + b1716_mRNA_2 + degradosome + 89 H2O <-> 89 ADP C10H12N5O10P2 + b1716_mRNA_2_degr + 89 H+ + 89 Phosphate

8704. b1716_mRNA_degr2
   b1716_mRNA_2_degr + 356 H2O -> Orn_dim_inact + 97 AMP C10H12N5O7P + 86 CMP C9H12N3O8P + degradosome_inact + 86 GMP C10H12N5O8P + 356 H+ + 88 UMP C9H11N2O9P

8705. b1717_mRNA_degr1
   Orn_dim + 49 ATP C10H12N5O13P3 + b1717_mRNA_2 + degradosome + 49 H2O <-> 49 ADP C10H12N5O10P2 + b1717_mRNA_2_degr + 49 H+ + 49 Phosphate

8706. b1717_mRNA_degr2
   b1717_mRNA_2_degr + 197 H2O -> Orn_dim_inact + 61 AMP C10H12N5O7P + 53 CMP C9H12N3O8P + degradosome_inact + 46 GMP C10H12N5O8P + 197 H+ + 38 UMP C9H11N2O9P

8707. b1718_mRNA_degr1
   Orn_dim + 135 ATP C10H12N5O13P3 + b1718_mRNA_2 + degradosome + 135 H2O <-> 135 ADP C10H12N5O10P2 + b1718_mRNA_2_degr + 135 H+ + 135 Phosphate

8708. b1718_mRNA_degr2
   b1718_mRNA_2_degr + 542 H2O -> Orn_dim_inact + 169 AMP C10H12N5O7P + 117 CMP C9H12N3O8P + degradosome_inact + 147 GMP C10H12N5O8P + 542 H+ + 110 UMP C9H11N2O9P

8709. b1719_mRNA_degr1
   Orn_dim + 482 ATP C10H12N5O13P3 + b1719_mRNA_2 + degradosome + 482 H2O <-> 482 ADP C10H12N5O10P2 + b1719_mRNA_2_degr + 482 H+ + 482 Phosphate

8710. b1719_mRNA_degr2
   b1719_mRNA_2_degr + 1928 H2O -> Orn_dim_inact + 518 AMP C10H12N5O7P + ATP C10H12N5O13P3 + 452 CMP C9H12N3O8P + degradosome_inact + 504 GMP C10H12N5O8P + 1928 H+ + 454 UMP C9H11N2O9P

8711. b1804_mRNA_degr1
   Orn_dim + 282 ATP C10H12N5O13P3 + b1804_mRNA_2 + degradosome + 282 H2O <-> 282 ADP C10H12N5O10P2 + b1804_mRNA_2_degr + 282 H+ + 282 Phosphate

8712. b1804_mRNA_degr2
   b1804_mRNA_2_degr + 1127 H2O -> Orn_dim_inact + 258 AMP C10H12N5O7P + 289 CMP C9H12N3O8P + degradosome_inact + 321 GMP C10H12N5O8P + 1127 H+ + 259 UMP C9H11N2O9P + UTP C9H11N2O15P3

8713. b1822_mRNA_degr1
   Orn_dim + 202 ATP C10H12N5O13P3 + b1822_mRNA_2 + degradosome + 202 H2O <-> 202 ADP C10H12N5O10P2 + b1822_mRNA_2_degr + 202 H+ + 202 Phosphate

8714. b1822_mRNA_degr2
   b1822_mRNA_2_degr + 809 H2O -> Orn_dim_inact + 193 AMP C10H12N5O7P + ATP C10H12N5O13P3 + 197 CMP C9H12N3O8P + degradosome_inact + 219 GMP C10H12N5O8P + 809 H+ + 200 UMP C9H11N2O9P

8715. b1866_mRNA_degr1
   Orn_dim + 443 ATP C10H12N5O13P3 + b1866_mRNA_2 + degradosome + 443 H2O <-> 443 ADP C10H12N5O10P2 + b1866_mRNA_2_degr + 443 H+ + 443 Phosphate

8716. b1866_mRNA_degr2
   b1866_mRNA_2_degr + 1772 H2O -> Orn_dim_inact + 416 AMP C10H12N5O7P + ATP C10H12N5O13P3 + 451 CMP C9H12N3O8P + degradosome_inact + 502 GMP C10H12N5O8P + 1772 H+ + 403 UMP C9H11N2O9P

8717. b1869_mRNA_degr1
   Orn_dim + 99 ATP C10H12N5O13P3 + b1869_mRNA_2 + degradosome + 99 H2O <-> 99 ADP C10H12N5O10P2 + b1869_mRNA_2_degr + 99 H+ + 99 Phosphate

8718. b1869_mRNA_degr2
   b1869_mRNA_2_degr + 395 H2O -> Orn_dim_inact + 66 AMP C10H12N5O7P + ATP C10H12N5O13P3 + 86 CMP C9H12N3O8P + degradosome_inact + 115 GMP C10H12N5O8P + 395 H+ + 128 UMP C9H11N2O9P

8719. b1870_mRNA_degr1
   Orn_dim + 186 ATP C10H12N5O13P3 + b1870_mRNA_2 + degradosome + 186 H2O <-> 186 ADP C10H12N5O10P2 + b1870_mRNA_2_degr + 186 H+ + 186 Phosphate

8720. b1870_mRNA_degr2
   b1870_mRNA_2_degr + 743 H2O -> Orn_dim_inact + 177 AMP C10H12N5O7P + 188 CMP C9H12N3O8P + degradosome_inact + 189 GMP C10H12N5O8P + 743 H+ + 190 UMP C9H11N2O9P

8721. b1871_mRNA_degr1
   Orn_dim + 242 ATP C10H12N5O13P3 + b1871_mRNA_2 + degradosome + 242 H2O <-> 242 ADP C10H12N5O10P2 + b1871_mRNA_2_degr + 242 H+ + 242 Phosphate

8722. b1871_mRNA_degr2
   b1871_mRNA_2_degr + 967 H2O -> Orn_dim_inact + 225 AMP C10H12N5O7P + 235 CMP C9H12N3O8P + degradosome_inact + 270 GMP C10H12N5O8P + 967 H+ + 238 UMP C9H11N2O9P

8723. b1876_mRNA_degr1
   Orn_dim + 433 ATP C10H12N5O13P3 + b1876_mRNA_2 + degradosome + 433 H2O <-> 433 ADP C10H12N5O10P2 + b1876_mRNA_2_degr + 433 H+ + 433 Phosphate

8724. b1876_mRNA_degr2
   b1876_mRNA_2_degr + 1733 H2O -> Orn_dim_inact + 445 AMP C10H12N5O7P + 436 CMP C9H12N3O8P + degradosome_inact + 487 GMP C10H12N5O8P + GTP C10H12N5O14P3 + 1733 H+ + 365 UMP C9H11N2O9P

8725. b1920_mRNA_degr1
   Orn_dim + 200 ATP C10H12N5O13P3 + b1920_mRNA_2 + degradosome + 200 H2O <-> 200 ADP C10H12N5O10P2 + b1920_mRNA_2_degr + 200 H+ + 200 Phosphate

8726. b1920_mRNA_degr2
   b1920_mRNA_2_degr + 800 H2O -> Orn_dim_inact + 220 AMP C10H12N5O7P + 162 CMP C9H12N3O8P + degradosome_inact + 237 GMP C10H12N5O8P + 800 H+ + 182 UMP C9H11N2O9P

8727. b1921_mRNA_degr1
   Orn_dim + 138 ATP C10H12N5O13P3 + b1921_mRNA_2 + degradosome + 138 H2O <-> 138 ADP C10H12N5O10P2 + b1921_mRNA_2_degr + 138 H+ + 138 Phosphate

8728. b1921_mRNA_degr2
   b1921_mRNA_2_degr + 551 H2O -> Orn_dim_inact + 153 AMP C10H12N5O7P + 138 CMP C9H12N3O8P + degradosome_inact + 119 GMP C10H12N5O8P + 551 H+ + 142 UMP C9H11N2O9P

8729. b1922_mRNA_degr1
   Orn_dim + 180 ATP C10H12N5O13P3 + b1922_mRNA_2 + degradosome + 180 H2O <-> 180 ADP C10H12N5O10P2 + b1922_mRNA_2_degr + 180 H+ + 180 Phosphate

8730. b1922_mRNA_degr2
   b1922_mRNA_2_degr + 719 H2O -> Orn_dim_inact + 185 AMP C10H12N5O7P + 179 CMP C9H12N3O8P + degradosome_inact + 210 GMP C10H12N5O8P + GTP C10H12N5O14P3 + 719 H+ + 145 UMP C9H11N2O9P

8731. b2114_mRNA_degr1
   Orn_dim + 508 ATP C10H12N5O13P3 + b2114_mRNA_2 + degradosome + 508 H2O <-> 508 ADP C10H12N5O10P2 + b2114_mRNA_2_degr + 508 H+ + 508 Phosphate

8732. b2114_mRNA_degr2
   b2114_mRNA_2_degr + 2033 H2O -> Orn_dim_inact + 492 AMP C10H12N5O7P + ATP C10H12N5O13P3 + 534 CMP C9H12N3O8P + degradosome_inact + 545 GMP C10H12N5O8P + 2033 H+ + 462 UMP C9H11N2O9P

8733. b2140_mRNA_degr1
   Orn_dim + 237 ATP C10H12N5O13P3 + b2140_mRNA_2 + degradosome + 237 H2O <-> 237 ADP C10H12N5O10P2 + b2140_mRNA_2_degr + 237 H+ + 237 Phosphate

8734. b2140_mRNA_degr2
   b2140_mRNA_2_degr + 947 H2O -> Orn_dim_inact + 220 AMP C10H12N5O7P + ATP C10H12N5O13P3 + 214 CMP C9H12N3O8P + degradosome_inact + 300 GMP C10H12N5O8P + 947 H+ + 213 UMP C9H11N2O9P

8735. b4169_maturation2
   b4169_def_cplx + 23 H2O -> Def_mono_inact + 2 ala-L + 2 arg-L + asn-L + b4169 [mitochondrion] + cys-L + for + gly + ile-L + 5 leu-L + 2 met-L + pro-L + 2 thr-L + trp-L + tyr-L + 2 val-L

8736. b4171_fold_spon
   b4171_m_Mg -> MiaA_mono

8737. b4179_fold_GroEL/ES_2
   b4179_m_GroEL.(7)ATP.transGroES + 7 H2O -> Rnr_GroEL.(7)ADP.transGroES + 7 H+ + 7 Phosphate

8738. b4179_fold_GroEL/ES_3
   Rnr_GroEL.(7)ADP.transGroES -> GroEL.(7)ADP.transGroES + Rnr_mono

8739. b4371_fold_GroEL/ES_2
   b4371_m_GroEL.(7)ATP.transGroES + 7 H2O -> RsmC_GroEL.(7)ADP.transGroES + 7 H+ + 7 Phosphate

8740. b4371_fold_GroEL/ES_3
   RsmC_GroEL.(7)ADP.transGroES -> GroEL.(7)ADP.transGroES + RsmC_mono

8741. AcT_EF-TU_RECYCL
   AcT_EF-TU_inact -> AcT_EF-TU

8742. DU_23S_2449_RECYCL
   DU_23S_2449_inact -> DU_23S_2449

8743. MeST_S12_RECYCL
   MeST_S12_inact -> MeST_S12

8744. MeT_EF-TU_RECYCL
   MeT_EF-TU_inact -> MeT_EF-TU

8745. MeT_L16_RECYCL
   MeT_L16_inact -> MeT_L16

8746. RP_L16_FORM1
   MeT_L16 + RplP_mono + amet -> MeT_rpL16_cplx

8747. MeT_L33_RECYCL
   MeT_L33_inact -> MeT_L33

8748. RP_L33_FORM1
   MeT_L33 + RpmG_mono + amet -> MeT_rpL33_cplx

8749. MeT_L7/L12_RECYCL
   MeT_L7/L12_inact -> MeT_L7/L12

8750. RP_L7_FORM3
   MeT_L7/L12 + RplL_mono + amet <-> MeT_L7/L12_rpL12_cplx

8751. MeT_S11_RECYCL
   MeT_S11_inact -> MeT_S11

8752. RP_S11_FORM1
   MeT_S11 + RpsK_mono + amet -> MeT_rpS11_cplx

8753. RimI_mono_RECYCL
   RimI_mono_inact -> RimI_mono

8754. RP_S18_FORM1
   RimI_mono + RpsR_mono + accoa -> RimI_rps18_cplx

8755. RimJ_mono_RECYCL
   RimJ_mono_inact -> RimJ_mono

8756. RimL_mono_RECYCL
   RimL_mono_inact -> RimL_mono

8757. RF1_FORM1
   PrfA_mono + PrmC_mono + amet -> PrmC_RF1_cplx

8758. RF1_FORM2
   PrmC_RF1_cplx -> PrmC_mono_inact + RF1_mono_inact + S-Adenosyl-L-homocysteine + H+

8759. PrmC_mono_RECYCL
   PrmC_mono_inact -> PrmC_mono

8760. RF2_FORM1
   PrfB_mono + PrmC_mono + amet <-> PrmC_RF2_cplx

8761. RF2_FORM2
   PrmC_RF2_cplx -> PrmC_mono_inact + RF2_mono_inact + S-Adenosyl-L-homocysteine + H+

8762. RP_L11_FORM1
   PrmA_mono + RplK_mono + 9 amet -> PrmA_rpL11_cplx

8763. RP_L11_FORM2
   PrmA_rpL11_cplx -> PrmA_mono_inact + RplK_mono_me3 + 9 S-Adenosyl-L-homocysteine + 9 H+

8764. PrmA_mono_RECYCL
   PrmA_mono_inact -> PrmA_mono

8765. RP_L3_FORM1
   PrmB_mono + RplC_mono + amet -> PrmB_rpL3_cplx

8766. RP_L3_FORM2
   PrmB_rpL3_cplx + spmd -> PrmB_mono_inact + RplC_mono_me_spmd + S-Adenosyl-L-homocysteine + H+

8767. PrmB_mono_RECYCL
   PrmB_mono_inact -> PrmB_mono

8768. TU0-1181_DNA_act_bind
   TU0-1181_DNA_neu -> TU0-1181_DNA_act

8769. TU0-1182_DNA_act_bind
   TU0-1182_DNA_neu -> TU0-1182_DNA_act

8770. TU0-1183_DNA_act_bind
   TU0-1183_DNA_neu -> TU0-1183_DNA_act

8771. TU0-1184_DNA_act_bind
   TU0-1184_DNA_neu -> TU0-1184_DNA_act

8772. TU0-1186_DNA_act_bind
   TU0-1186_DNA_neu -> TU0-1186_DNA_act

8773. TU0-1187_DNA_act_bind
   TU0-1187_DNA_neu -> TU0-1187_DNA_act

8774. TU0-1188_DNA_act_bind
   TU0-1188_DNA_neu -> TU0-1188_DNA_act

8775. TU0-1189_DNA_act_bind
   TU0-1189_DNA_neu -> TU0-1189_DNA_act

8776. TU0-1190_DNA_act_bind
   TU0-1190_DNA_neu -> TU0-1190_DNA_act

8777. TU0-1191_DNA_act_bind
   TU0-1191_DNA_neu -> TU0-1191_DNA_act

8778. TU0-1192_DNA_act_bind
   TU0-1192_DNA_neu -> TU0-1192_DNA_act

8779. TU0-13034_DNA_act_bind
   TU0-13034_DNA_neu -> TU0-13034_DNA_act

8780. TU0-13035_DNA_act_bind
   TU0-13035_DNA_neu -> TU0-13035_DNA_act

8781. TU0-13036_DNA_act_bind
   TU0-13036_DNA_neu -> TU0-13036_DNA_act

8782. TU0-13704_DNA_act_bind
   TU0-13704_DNA_neu -> TU0-13704_DNA_act

8783. TU0-14007_DNA_act_bind
   TU0-14007_DNA_neu -> TU0-14007_DNA_act

8784. TU0-3364_DNA_act_bind
   TU0-3364_DNA_neu -> TU0-3364_DNA_act

8785. TU0-3561_DNA_act_bind
   TU0-3561_DNA_neu -> TU0-3561_DNA_act

8786. TU0-8476_DNA_act_bind
   TU0-8476_DNA_neu -> TU0-8476_DNA_act

8787. TU00489_DNA_act_bind
   TU00489_DNA_neu -> TU00489_DNA_act

8788. TU00490_DNA_act_bind
   TU00490_DNA_neu -> TU00490_DNA_act

8789. TU00491_DNA_act_bind
   TU00491_DNA_neu -> TU00491_DNA_act

8790. TU00492_DNA_act_bind
   TU00492_DNA_neu -> TU00492_DNA_act

8791. TU00493_DNA_act_bind
   TU00493_DNA_neu -> TU00493_DNA_act

8792. TU00494_DNA_act_bind
   TU00494_DNA_neu -> TU00494_DNA_act

8793. TU00495_DNA_act_bind
   TU00495_DNA_neu -> TU00495_DNA_act

8794. TU00496_DNA_act_bind
   TU00496_DNA_neu -> TU00496_DNA_act

8795. TU00497_DNA_act_bind
   TU00497_DNA_neu -> TU00497_DNA_act

8796. TU00498_DNA_act_bind
   TU00498_DNA_neu -> TU00498_DNA_act

8797. TU00499_DNA_act_bind
   TU00499_DNA_neu -> TU00499_DNA_act

8798. TU00500_DNA_act_bind
   TU00500_DNA_neu -> TU00500_DNA_act

8799. TU00501_DNA_act_bind
   TU00501_DNA_neu -> TU00501_DNA_act

8800. TU00502_DNA_act_bind
   TU00502_DNA_neu -> TU00502_DNA_act

8801. TU00503_DNA_act_bind
   TU00503_DNA_neu -> TU00503_DNA_act

8802. TU00504_DNA_act_bind
   TU00504_DNA_neu -> TU00504_DNA_act

8803. TU00505_DNA_act_bind
   TU00505_DNA_neu -> TU00505_DNA_act

8804. TU00506_DNA_act_bind
   TU00506_DNA_neu -> TU00506_DNA_act

8805. TU00507_DNA_act_bind
   TU00507_DNA_neu -> TU00507_DNA_act

8806. TU00508_DNA_act_bind
   TU00508_DNA_neu -> TU00508_DNA_act

8807. TU00509_DNA_act_bind
   TU00509_DNA_neu -> TU00509_DNA_act

8808. TU00510_DNA_act_bind
   TU00510_DNA_neu -> TU00510_DNA_act

8809. TU00512_DNA_act_bind
   TU00512_DNA_neu -> TU00512_DNA_act

8810. TU00513_DNA_act_bind
   TU00513_DNA_neu -> TU00513_DNA_act

8811. TU00514_DNA_act_bind
   TU00514_DNA_neu -> TU00514_DNA_act

8812. TU00515_DNA_act_bind
   TU00515_DNA_neu -> TU00515_DNA_act

8813. b0204_RNA_12_modif_1
   YmfC_mono + b0204_RNA_12 <-> b0204_RNA_12_YmfC_mono

8814. b0204_RNA_12_modif_2
   b0204_RNA_12_YmfC_mono -> YmfC_mono_inact + b0204_RNA_13

8815. YmfC_mono_RECYCL
   YmfC_mono_inact -> YmfC_mono

8816. b0204_v1_RNA_12_modif_1
   YmfC_mono + b0204_v1_RNA_12 <-> b0204_v1_RNA_12_YmfC_mono

8817. b0204_v1_RNA_12_modif_2
   b0204_v1_RNA_12_YmfC_mono -> YmfC_mono_inact + b0204_v1_RNA_13

8818. b0204_v1_RNA_13_modif_1
   MeT_23S_2498 + amet + b0204_v1_RNA_13 <-> b0204_v1_RNA_13_MeT_23S_2498

8819. b0204_v1_RNA_13_modif_2
   b0204_v1_RNA_13_MeT_23S_2498 -> MeT_23S_2498_inact + S-Adenosyl-L-homocysteine + b0204_v1_RNA_14 + H+

8820. MeT_23S_2498_RECYCL
   MeT_23S_2498_inact -> MeT_23S_2498

8821. b0204_RNA_13_modif_1
   MeT_23S_2498 + amet + b0204_RNA_13 <-> b0204_RNA_13_MeT_23S_2498

8822. b0204_RNA_13_modif_2
   b0204_RNA_13_MeT_23S_2498 -> MeT_23S_2498_inact + S-Adenosyl-L-homocysteine + b0204_RNA_14 + H+

8823. b0204_RNA_14_modif_1
   MeT_23S_2503 + amet + b0204_RNA_14 <-> b0204_RNA_14_MeT_23S_2503

8824. b0204_RNA_14_modif_2
   b0204_RNA_14_MeT_23S_2503 -> MeT_23S_2503_inact + S-Adenosyl-L-homocysteine + b0204_RNA_15 + H+

8825. MeT_23S_2503_RECYCL
   MeT_23S_2503_inact -> MeT_23S_2503

8826. b0204_v1_RNA_14_modif_1
   MeT_23S_2503 + amet + b0204_v1_RNA_14 <-> b0204_v1_RNA_14_MeT_23S_2503

8827. b0204_v1_RNA_14_modif_2
   b0204_v1_RNA_14_MeT_23S_2503 -> MeT_23S_2503_inact + S-Adenosyl-L-homocysteine + b0204_v1_RNA_15 + H+

8828. b2589_RNA_14_modif_1
   MeT_23S_2503 + amet + b2589_RNA_14 <-> b2589_RNA_14_MeT_23S_2503

8829. b2589_RNA_14_modif_2
   b2589_RNA_14_MeT_23S_2503 -> MeT_23S_2503_inact + S-Adenosyl-L-homocysteine + b2589_RNA_15 + H+

8830. b2589_v1_RNA_14_modif_1
   MeT_23S_2503 + amet + b2589_v1_RNA_14 <-> b2589_v1_RNA_14_MeT_23S_2503

8831. b2589_v1_RNA_14_modif_2
   b2589_v1_RNA_14_MeT_23S_2503 -> MeT_23S_2503_inact + S-Adenosyl-L-homocysteine + b2589_v1_RNA_15 + H+

8832. b3275_RNA_14_modif_1
   MeT_23S_2503 + amet + b3275_RNA_14 <-> b3275_RNA_14_MeT_23S_2503

8833. b3275_RNA_14_modif_2
   b3275_RNA_14_MeT_23S_2503 -> MeT_23S_2503_inact + S-Adenosyl-L-homocysteine + b3275_RNA_15 + H+

8834. b3275_v1_RNA_14_modif_1
   MeT_23S_2503 + amet + b3275_v1_RNA_14 <-> b3275_v1_RNA_14_MeT_23S_2503

8835. b3275_v1_RNA_14_modif_2
   b3275_v1_RNA_14_MeT_23S_2503 -> MeT_23S_2503_inact + S-Adenosyl-L-homocysteine + b3275_v1_RNA_15 + H+

8836. b3758_RNA_14_modif_1
   MeT_23S_2503 + amet + b3758_RNA_14 <-> b3758_RNA_14_MeT_23S_2503

8837. b3758_RNA_14_modif_2
   b3758_RNA_14_MeT_23S_2503 -> MeT_23S_2503_inact + S-Adenosyl-L-homocysteine + b3758_RNA_15 + H+

8838. b3758_v1_RNA_14_modif_1
   MeT_23S_2503 + amet + b3758_v1_RNA_14 <-> b3758_v1_RNA_14_MeT_23S_2503

8839. b3758_v1_RNA_14_modif_2
   b3758_v1_RNA_14_MeT_23S_2503 -> MeT_23S_2503_inact + S-Adenosyl-L-homocysteine + b3758_v1_RNA_15 + H+

8840. b3854_RNA_14_modif_1
   MeT_23S_2503 + amet + b3854_RNA_14 <-> b3854_RNA_14_MeT_23S_2503

8841. b3854_RNA_14_modif_2
   b3854_RNA_14_MeT_23S_2503 -> MeT_23S_2503_inact + S-Adenosyl-L-homocysteine + b3854_RNA_15 + H+

8842. b3970_RNA_14_modif_1
   MeT_23S_2503 + amet + b3970_RNA_14 <-> b3970_RNA_14_MeT_23S_2503